Glycine, serine and threonine metabolism in Mycoplasmoides pneumoniae M2592
Subsystem of 1280940.3 (emmamglass/PATHGENN), a genome-scale metabolic model of Mycoplasmoides pneumoniae M2592. It holds 6 reactions and 5 genes.
The model file names no subsystems; reactions are grouped by the subsystem or pathway that their identifiers have in BiGG, VMH, KEGG or MetaCyc, so a group may be only a fragment of its pathway.
The model names genes by KEGG entries, such as mpm:MPNA5760. These are probably homologs, not this organism's own genes.

reaction | equation | compartment | EC | gene rule | PMID
rxn38130_c: 5,10-Methylenetetrahydrofolate:glycine hydroxymethyltransferase | L-Serine + Tetrahydrofolate ⇌ Glycine + 5-10-Methylenetetrahydrofolate + H2O | cytosol | 2.1.2.1 | mpm:MPNA5760 | -
rxn01142_c: Creatine amidinohydrolase | Creatine + H2O → Urea + Sarcosine | cytosol | 3.5.3.3 | mamo:A6B35_32655 or ptp:RCA23_c24450 | -
rxn30386_c: dihydrolipoylprotein:NAD+ oxidoreductase | Dihydrolipolprotein + NAD ⇌ Lipoylprotein + NADH + H+ | cytosol | 1.8.1.4 | mpj:MPNE_0452 | -
rxn00337_c: ATP:L-aspartate 4-phosphotransferase | ATP + L-Aspartate ⇌ 4-Phospho-L-aspartate + ADP | cytosol | 2.7.2.4 | - | -
rxn33374_c: Aspartate-Semialdehyde Dehydrogenase | NADPH + 4-Phospho-L-aspartate + H+ ⇌ NADP + L-Aspartate4-semialdehyde + Phosphate | cytosol | 1.2.1.11 | kci:CKCE_0405 | -
rxn05909_c: L-Serine Hydro-Lyase (Adding Hydrogen Sulfide, L-Cysteine-Forming) | L-Serine + H+ + H2S ⇌ H2O + L-Cysteine | cytosol | 4.2.1.22 | - | -

Genes: mpm:MPNA5760, kci:CKCE_0405, mamo:A6B35_32655, ptp:RCA23_c24450, mpj:MPNE_0452